Glycine, serine, alanine, and threonine metabolism in Enterococcus faecalis SF21521
Subsystem of AGORA2 Enterococcus faecalis SF21521, a genome-scale metabolic model of Enterococcus faecalis SF21521, version 2.01. It holds 12 reactions and 10 genes.

1. aspartate kinase, irreversible (ASPKi)
   L-aspartate + ATP → 4-Phospho-L-aspartate + ADP  (cytosol)
   Genes: 1158668.3.79.peg

2. aspartate-semialdehyde dehydrogenase (ASAD), EC 1.2.1.11
   L-Aspartate 4-semialdehyde + NADP+ + phosphate ⇌ 4-Phospho-L-aspartate + H+ + NADPH  (cytosol)
   Genes: 1158668.3.935_2.peg

3. glycine cleavage complex (GCCb), EC 2.1.2.10
   S-Aminomethyldihydrolipoylprotein + 5,6,7,8-Tetrahydrofolate → Dihydrolipolprotein + 5,10-Methylenetetrahydrofolate + Ammonium  (cytosol)
   Genes: unknown gene and UMU_RS13990

4. glycine-cleavage complex (GCCc), EC 1.8.1.4
   Dihydrolipolprotein + NAD+ → H+ + Lipoylprotein + NADH  (cytosol)
   Genes: (unknown gene and UMU_RS13990) or (unknown gene and UMU_RS13990 and unknown gene)

5. Glycine Hydroxymethyltransferase, Reversible (GHMT2r), EC 2.1.2.1
   L-serine + 5,6,7,8-Tetrahydrofolate ⇌ Glycine + H2O + 5,10-Methylenetetrahydrofolate  (cytosol)
   Genes: 1158668.3.2040.peg

6. homoserine dehydrogenase (NADH) (HSDx), EC 1.1.1.3
   L-homoserine + NAD+ ⇌ L-Aspartate 4-semialdehyde + H+ + NADH  (cytosol)
   Genes: 1158668.3.1915.peg

7. homoserine dehydrogenase (NADPH) (HSDy), EC 1.1.1.3
   L-homoserine + NADP+ ⇌ L-Aspartate 4-semialdehyde + H+ + NADPH  (cytosol)
   Genes: 1158668.3.1915.peg

8. homoserine kinase (HSK), EC 2.7.1.39
   ATP + L-homoserine → ADP + H+ + O-phosphonato-L-homoserine(2-)  (cytosol)
   Genes: 1158668.3.1913_6.peg

9. Threonine Synthase (THRS), EC 4.2.3.1
   H2O + O-phosphonato-L-homoserine(2-) → phosphate + L-threonine  (cytosol)
   Genes: 1158668.3.1914.peg

10. L-Threonine Deaminase (THRD_L), EC 4.3.1.19
   L-threonine → 2-Oxobutanoate + Ammonium  (cytosol)
   Genes: 1158668.3.2067_1.peg

11. 3-Phospho-D-glycerateNAD+ 2-oxidoreductase (PGCDr), EC 1.1.1.95
   3-Phospho-D-glycerate + NAD+ ⇌ 3-phosphonatooxypyruvate(3-) + H+ + NADH  (cytosol)
   Genes: 1158668.3.2585.peg

12. serine-pyruvate aminotransferase (SPTc), EC 2.6.1.51
   Pyruvate + L-serine ⇌ L-alanine + 3-hydroxypyruvate  (cytosol)
   Genes: UMU_RS16315 and UMU_RS16315

Genes: 1158668.3.935_2.peg, 1158668.3.79.peg, UMU_RS13990, 1158668.3.2040.peg, 1158668.3.1915.peg, 1158668.3.1913_6.peg, 1158668.3.2585.peg, UMU_RS16315, 1158668.3.2067_1.peg, 1158668.3.1914.peg